One subsystem of KBase model GCF_000212415.1, a genome-scale metabolic model of Treponema brennaborense DSM 12168: 9 reactions and 7 genes.
The model file names no subsystems; reactions are grouped by the subsystem or pathway that their identifiers have in BiGG, VMH, KEGG or MetaCyc, so a group may be only a fragment of its pathway.

1. ATP:D-xylulose 5-phosphotransferase, EC 2.7.1.17
   ATP + D-Lyxulose ⇌ ADP + H+ + D-Xylulose5-phosphate  (cytosol)
   Genes: TREBR_RS00270

2. D-Galacturonate aldose-ketose-isomerase, EC 5.3.1.12
   D-Galacturonate ⇌ D-Tagaturonate  (cytosol)
   Genes: TREBR_RS00085

3. D-Altronate:NAD+ 3-oxidoreductase, EC 1.1.1.58
   NAD + D-Altronate ⇌ NADH + H+ + D-Tagaturonate  (cytosol)
   Genes: TREBR_RS00095

4. ATP:L-xylulose 1-phosphotransferase, EC 2.7.1.5
   ATP + L-Lyxulose ⇌ ADP + H+ + L-Xylulose 1-phosphate  (cytosol)
   Genes: TREBR_RS00615

5. D-Mannonate:NAD+ 5-oxidoreductase, EC 1.1.1.57
   NAD + D-Mannonate ⇌ NADH + H+ + D-Fructuronate  (cytosol)
   Genes: TREBR_RS00435

6. D-glucuronate aldose-ketose-isomerase, EC 5.3.1.12
   Glucuronate ⇌ D-Fructuronate  (cytosol)
   Genes: TREBR_RS00085

7. L-Arabitol:NADP+ 1-oxidoreductase, EC 1.1.1.21
   NADP + L-Lyxitol ⇌ NADPH + H+ + L-Arabinose  (cytosol)
   Genes: TREBR_RS00990

8. D-mannonate hydro-lyase, EC 4.2.1.8
   D-Mannonate → H2O + 2-keto-3-deoxygluconate  (cytosol)
   Genes: TREBR_RS00440

9. UTP:alpha-D-glucose-1-phosphate uridylyltransferase, EC 2.7.7.9
   UTP + Glucose-1-phosphate → PPi + UDP-glucose  (cytosol)

Subsystem: Pentose and glucuronate interconversions